# Cardiolipin Biosynthesis CL(a-13:0/15:0/a-15:0/i-19:0) (SMP0232143)

Organism: Homo sapiens
Category: Metabolite Pathway / Metabolic

## Summary
Cardiolipin (CL) is an important component of the inner mitochondrial membrane where it constitutes about 20% of the total lipid composition. It is essential for the optimal function of numerous enzymes that are involved in mitochondrial energy metabolism (Wikipedia). Cardiolipin biosynthesis occurs mainly in the mitochondria, but there also exists an alternative synthesis route for CDP-diacylglycerol that takes place in the endoplasmic reticulum. This second route may supplement this pathway. All membrane-localized enzymes are coloured dark green in the image. First, dihydroxyacetone phosphate (or glycerone phosphate) from glycolysis is used by the cytosolic enzyme glycerol-3-phosphate dehydrogenase [NAD(+)] to synthesize sn-glycerol 3-phosphate. Second, the mitochondrial outer membrane enzyme glycerol-3-phosphate acyltransferase esterifies an acyl-group to the sn-1 position of sn-glycerol 3-phosphate to form 1-acyl-sn-glycerol 3-phosphate (lysophosphatidic acid or LPA). Third, the enzyme 1-acyl-sn-glycerol-3-phosphate acyltransferase converts LPA into phosphatidic acid (PA or 1,2-diacyl-sn-glycerol 3-phosphate) by esterifying an acyl-group to the sn-2 position of the glycerol backbone. PA is then transferred to the inner mitochondrial membrane to continue cardiolipin synthesis. Fourth, magnesium-dependent phosphatidate cytidylyltransferase catalyzes the conversion of PA into CDP-diacylglycerol. Fifth, CDP-diacylglycerol--glycerol-3-phosphate 3-phosphatidyltransferase synthesizes phosphatidylglycerophosphate (PGP). Sixth, phosphatidylglycerophosphatase and protein-tyrosine phosphatase dephosphorylates PGP to form phosphatidylglycerol (PG). Last, cardiolipin synthase catalyzes the synthesis of cardiolipin by transferring a phosphatidyl group from a second CDP-diacylglycerol to PG. It requires a divalent metal cation cofactor.

## Reactions among these elements
1. Dihydroxyacetone phosphate + NADH => Glycerol 3-phosphate + NAD; enzyme: Glycerol-3-phosphate dehydrogenase [NAD(+)], cytoplasmic (GPD1)
2. Anteisotridecanoyl-CoA + Glycerol 3-phosphate => Coenzyme A + LysoPA(a-13:0/0:0); enzyme: Glycerol-3-phosphate acyltransferase (GPAM)

## Proteins
Glycerol-3-phosphate dehydrogenase [NAD(+)], cytoplasmic (GPD1, P21695); 1-Acyl-sn-glycerol-3-phosphate acyltransferase epsilon (AGPAT5, Q9NUQ2); Phosphatidate cytidylyltransferase 2 (CDS2, O95674); CDP-diacylglycerol--glycerol-3-phosphate 3-phosphatidyltransferase, mitochondrial (PGS1, Q32NB8); Phosphatidylglycerophosphatase and protein-tyrosine phosphatase 1 (PTPMT1, Q8WUK0); Cardiolipin synthase (CRLS1, Q9UJA2); Glycerol-3-phosphate acyltransferase

## Genes in the diagram
GPAM

## Metabolites
Anteisotridecanoyl-CoA; CDP-DG(a-15:0/i-19:0); Coenzyme A; Cytidine monophosphate; Cytidine triphosphate; Dihydroxyacetone phosphate; Glycerol 3-phosphate; Hydrogen Ion; LysoPA(a-13:0/0:0); NAD; NADH; Pentadecanoyl-CoA; PG(16:0/16:0); Phosphate; Pyrophosphate; Water

## References
PMID 16678169, PMID 21173190, PMID 22409430, PMID 18238778, PMID 16460752, PMID 24549054, PMID 7772607, PMID 14702039, PMID 17974005